# Nitrogen cycle - Chromohalobacter israelensis
KEGG pathway csa01310
Organism: Chromohalobacter israelensis (Prokaryotes > Bacteria > other Gammaproteobacteria > Chromohalobacter)
Derived from the reference map by orthology, which does not show that the pathway is active here.
Class: Pathway map

[Dissimilatory nitrate reduction, nitrate => ammonia (module M00530, complete in this genome)]
(1) Nitrate => Nitrite. Nitrite + Acceptor + H2O <=> Nitrate + Reduced acceptor (R00798, EC 1.7.99.-). Catalysed by nitrate reductase / nitrite oxidoreductase, alpha subunit: Csal_1330; nitrate reductase / nitrite oxidoreductase, beta subunit: Csal_1331; assimilatory nitrate reductase catalytic subunit: Csal_1119; nitrate reductase gamma subunit: Csal_1333. Alternatively: Nitrate + Hydroquinone <=> Nitrite + Quinone + H2O (R09497, EC 1.7.5.1). Catalysed by nitrate reductase / nitrite oxidoreductase, alpha subunit: Csal_1330; nitrate reductase / nitrite oxidoreductase, beta subunit: Csal_1331; nitrate reductase gamma subunit: Csal_1333.
(2) Nitrite => Ammonia. Ammonia + 3 NAD+ + 2 H2O <=> Nitrite + 3 NADH + 3 H+ (R00787, EC 1.7.1.15, 1.7.1.4). Catalysed by nitrite reductase (NADH) large subunit: Csal_1117; nitrite reductase (NADH) small subunit: Csal_1116; nitrite reductase [NAD(P)H] large subunit: Csal_1118.

[Modules complete in this genome]
* Dissimilatory nitrate reduction, nitrate => ammonia (M00530)
